One subsystem of 45979.5 (emmamglass/ProbioticsAndWomensHealth), a genome-scale metabolic model of Nocardia pseudobrasiliensis: 25 reactions and 47 genes.
The model file names no subsystems; reactions are grouped by the subsystem or pathway that their identifiers have in BiGG, VMH, KEGG or MetaCyc, so a group may be only a fragment of its pathway.
Identifiers like ntp:CRH09_06675 are KEGG genes, often of other species, which seem to stand in for this genome's matching genes.

1. Nad(P)(+) Transhydrogenase (B-Specific), EC 1.6.1.1, 1.6.1.2, 1.6.1.3
   NAD + NADPH <=> NADH + NADP  (cytosol)
   Genes: ntp:CRH09_06675 or nod:FOH10_25360 or nno:NONO_c13490 or kal:KALB_7367 or ntp:CRH09_06670

2. L-Aspartate Oxidase, EC 1.4.3.16
   O2 + L-Aspartate => Iminoaspartate + H2O2  (cytosol)
   Genes: nno:NONO_c64090 or ntp:CRH09_13105

3. Quinolinate Synthase, EC 2.5.1.72
   Glycerone-phosphate + Iminoaspartate => Quinolinate + 2 H2O + Phosphate + H+  (cytosol)
   Genes: ntp:CRH09_13100 or saga:M5M_19155

4. L-aspartate:NADP+ oxidoreductase (deaminating), EC 1.4.1.21
   NADP + L-Aspartate <=> NADPH + H+ + Iminoaspartate  (cytosol)
   Genes: ldn:H9L06_04415

5. L-aspartate:NAD+ oxidoreductase (deaminating), EC 1.4.1.21
   NAD + L-Aspartate <=> NADH + H+ + Iminoaspartate  (cytosol)
   Genes: ldn:H9L06_04415

6. Maleamate Amidohydrolase, EC 3.5.1.107
   Maleate + NH3 <=> Maleamate + H2O  (cytosol)
   Genes: euz:DVS28_a2592 or nod:FOH10_15780

7. N-Formylmaleamic Acid Amidohydrolase, EC 3.5.1.106
   N-Formyl maleamic acid + H2O <=> Formate + H+ + Maleamate  (cytosol)
   Genes: bgq:X265_13545 or rrs:RoseRS_4072 or paby:Ga0080574_TMP32

8. 2,6-dihydroxypseudooxynicotinehydrolase, EC 3.7.1.-, 3.7.1.19
   2,6-Dihydroxypseudooxynicotine + H2O <=> 4-Methylaminobutyrate + 2,6-Dihydroxypyridine + H+  (cytosol)
   Genes: roa:Pd630_LPD07472

9. NAD diphosphatase, EC 3.6.1.22, 3.6.1.9
   H2O + NAD => AMP + 2 H+ + Nicotinamide ribonucleotide  (cytosol)
   Genes: mpa:MAP_3299c or ntp:CRH09_32115

10. Nicotinamide ribonucleotide phosphohydrolase, EC 3.1.3.5
   Nicotinamide ribonucleotide + H2O <=> N-Ribosylnicotinamide + Phosphate  (cytosol)
   Genes: bana:BARAN1_0251 or rtr:RTCIAT899_CH15090 or avi:Avi_3711 or rht:NT26_2727 or ntp:CRH09_16345 or aja:AJAP_41355

11. N-ribosylnicotinamide ribohydrolase, EC 3.2.2.-, 3.2.2.1
   H2O + N-Ribosylnicotinamide => beta-D-Ribofuranose + H+ + Nicotinamide  (cytosol)
   Genes: ntp:CRH09_21295

12. Nicotinamidase, EC 3.5.1.19, 3.5.1.4
   Nicotinamide + H2O <=> NH3 + Niacin  (cytosol)
   Genes: amyy:YIM_19845 or nod:FOH10_24830 or mmin:MMIN_37020

13. nicotinate:NADP+ 6-oxidoreductase (hydroxylating), EC 1.17.1.5
   Niacin + H2O + NADP <=> 6-Hydroxynicotinate + NADPH + H+  (cytosol)
   Genes: dti:Desti_0416 or dor:Desor_1381

14. Nicotinate Phosphoribosyltransferase, EC 2.4.2.11
   PPi + Nicotinate ribonucleotide <=> PRPP + Niacin  (cytosol)
   Genes: ntp:CRH09_07240 or mtem:GCE86_11765 or aaxa:NCTC10138_01451

15. Nicotinate D-ribonucleoside:orthophosphate ribosyltransferase, EC 2.4.2.1
   Nicotinate D-ribonucleoside + Phosphate <=> H+ + Niacin + Ribose 1-phosphate  (cytosol)
   Genes: nod:FOH10_25750

16. N-Ribosylnicotinamide:orthophosphate ribosyltransferase, EC 2.4.2.1
   Phosphate + N-Ribosylnicotinamide <=> H+ + Nicotinamide + Ribose 1-phosphate  (cytosol)
   Genes: nod:FOH10_25750

17. Nicotinamide-D-ribonucleotide amidohydrolase, EC 3.5.1.42
   H2O + Nicotinamide ribonucleotide <=> NH3 + Nicotinate ribonucleotide  (cytosol)
   Genes: ntp:CRH09_25335 or ncy:NOCYR_2989

18. Nicotinate D-ribonucleotide phosphohydrolase, EC 3.1.3.5
   Nicotinate ribonucleotide + H2O => Nicotinate D-ribonucleoside + Phosphate  (cytosol)
   Genes: bana:BARAN1_0251 or rtr:RTCIAT899_CH15090 or avi:Avi_3711 or rht:NT26_2727 or ntp:CRH09_16345 or aja:AJAP_41355

19. Deamino-NAD+ nucleotidohydrolase, EC 3.6.1.22, 3.6.1.9
   Deamido-NAD + H2O <=> AMP + 2 H+ + Nicotinate ribonucleotide  (cytosol)
   Genes: mpa:MAP_3299c or ntp:CRH09_32115

20. Atp:Nicotinamide-Nucleotide Adenylyltransferase, Nucleus, EC 2.7.7.1, 2.7.7.18
   ATP + Nicotinate ribonucleotide => PPi + Deamido-NAD  (cytosol)
   Genes: mul:MUL_3692 or nno:NONO_c58660 or mrb:Mrub_2844

21. Nad(+) Synthetase, EC 6.3.1.5, 6.3.5.1
   ATP + NH3 + Deamido-NAD => NAD + PPi + AMP + 2 H+  (cytosol)
   Genes: ntp:CRH09_28955

22. Nad(+) Synthase (Glutamine-Hydrolysing), EC 6.3.5.1
   H2O + ATP + L-Glutamine + Deamido-NAD => NAD + PPi + AMP + L-Glutamate + 2 H+  (cytosol)
   Genes: ntp:CRH09_22360 or otr:OTERR_08500

23. Atp:Nicotinamide-Nucleotide Adenylyltransferase, Nucleus, EC 2.7.7.1, 2.7.7.18
   ATP + Nicotinamide ribonucleotide <=> NAD + PPi  (cytosol)
   Genes: mul:MUL_3692 or nno:NONO_c58660 or mrb:Mrub_2844

24. Rxnbwi-19.X, EC 2.7.1.23
   ATP + NAD <=> NADP + ADP + H+  (cytosol)
   Genes: ntp:CRH09_13940 or actn:L083_6440 or afs:AFR_33235

25. 2,3-Dimethylmalate pyruvate-lyase, EC 4.1.3.32
   2,3-Dimethylmalate <=> Pyruvate + Propionate  (cytosol)
   Genes: pseq:AD006_17330 or mmar:MODMU_4056

Subsystem: Nicotinate and nicotinamide metabolism